AGORA 1.03 Propionibacterium jensenii DSM 20535: Citric acid cycle
Organism: Propionibacterium jensenii DSM 20535
21 reactions and 19 genes.

1. Aconitase, EC 4.2.1.3
   Citrate ⇌ Isocitrate  (cytosol)
   Genes: g.207245.CDS.1799 and unknown genes

2. aconitase (half-reaction B, Isocitrate hydro-lyase), EC 4.2.1.3
   cis-Aconitate + H2O ⇌ Isocitrate  (cytosol)
   Genes: unknown gene and g.207245.CDS.1799

3. aconitase (half-reaction A, Citrate hydro-lyase), EC 4.2.1.3
   Citrate ⇌ cis-Aconitate + H2O  (cytosol)
   Genes: g.207245.CDS.1799 and unknown gene

4. Citrate Lyase, EC 4.1.3.6
   Citrate → acetate + Oxaloacetate  (cytosol)
   Genes: g.207245.CDS.600

5. Malate Dehydrogenase, EC 1.1.1.299, 1.1.1.37
   (S)-malate(2-) + NAD+ ⇌ H+ + NADH + Oxaloacetate  (cytosol)
   Genes: g.207245.CDS.1199 or g.207245.CDS.1199

6. ITP oxaloacetate carboxy lyase adding ITP phosphoenolpyruvate forming, irreversible
   ITP(3-) + Oxaloacetate → CO2 + IDP(3-) + Phosphoenolpyruvate  (cytosol)
   Genes: g.207245.CDS.591

7. phosphoenolpyruvate carboxykinase
   ATP + Oxaloacetate ⇌ ADP + CO2 + Phosphoenolpyruvate  (cytosol)

8. Oxaloacetate synthase, reversible
   Citrate + CoA + H+ ⇌ Acetyl-CoA + H2O + Oxaloacetate  (cytosol)
   Genes: (g.207245.CDS.2151 or g.207245.CDS.1332) or g.207245.CDS.1676

9. succinate dehyrdogenase
   FADH2 + Ubiquinone-8 ⇌ FAD + Ubiquinol-8  (cytosol)
   Genes: (g.207245.CDS.2130 or g.207245.CDS.593) and (g.207245.CDS.2421 or g.207245.CDS.461)

10. 3-Carboxy-1-hydroxypropyl-ThPP:lipoamide
   3-Carboxy-1-hydroxypropyl-ThPP + lipoamide ⇌ S-Succinyldihydrolipoamide + Thiamine diphosphate  (cytosol)
   Genes: g.207245.CDS.1854

11. 2-oxoglutarate dehydrogenase
   2-Oxoglutarate + H+ + Thiamine diphosphate → 3-Carboxy-1-hydroxypropyl-ThPP + CO2  (cytosol)
   Genes: g.207245.CDS.1854

12. fumarate reductase
   Fumarate + Menaquinol 8 → Menaquinone 8 + Succinate  (cytosol)
   Genes: (g.207245.CDS.2130 or g.207245.CDS.593) or ((g.207245.CDS.461 or g.207245.CDS.2421) and (g.207245.CDS.593 or g.207245.CDS.2130))

13. succinate dehydrogenase, EC 1.3.5.1
   FAD + Succinate ⇌ FADH2 + Fumarate  (cytosol)
   Genes: unknown gene and (g.207245.CDS.2421 or g.207245.CDS.461) and (g.207245.CDS.593 or g.207245.CDS.2130)

14. fumarate reductase, EC 1.3.99.1
   2-Demethylmenaquinol 8 + Fumarate → 2-Demethylmenaquinone 8 + Succinate  (cytosol)
   Genes: (g.207245.CDS.593 or g.207245.CDS.2130) or ((g.207245.CDS.461 or g.207245.CDS.2421) and (g.207245.CDS.2130 or g.207245.CDS.593))

15. succinate dehydrogenase (irreversible)
   Ubiquinone-8 + Succinate → Fumarate + Ubiquinol-8  (cytosol)
   Genes: (g.207245.CDS.2130 or g.207245.CDS.593) or ((g.207245.CDS.2421 or g.207245.CDS.461) and (g.207245.CDS.2130 or g.207245.CDS.593))

16. fumarate reductase
   Fumarate + Ubiquinol-8 → Ubiquinone-8 + Succinate  (cytosol)

17. succinyl-CoA synthetase (ADP-forming), EC 6.2.1.5
   ATP + CoA + Succinate ⇌ ADP + phosphate + Succinyl-CoA  (cytosol)
   Genes: g.207245.CDS.1635 and g.207245.CDS.1499

18. 2-oxoglutarate synthase (rev)
   CO2 + Reduced ferredoxin + Succinyl-CoA ⇌ 2-Oxoglutarate + CoA + Oxidized ferredoxin + H+  (cytosol)
   Genes: g.207245.CDS.841 or g.207245.CDS.665

19. succinyl-CoA:enzyme N6-(dihydrolipoyl)lysine S-succinyltransferase, irreversible
   dihydrolipoamide + Succinyl-CoA → S-Succinyldihydrolipoamide + CoA  (cytosol)
   Genes: g.207245.CDS.1854

20. Fumarase, EC 4.2.1.2
   Fumarate + H2O ⇌ (S)-malate(2-)  (cytosol)
   Genes: g.207245.CDS.976

21. malic enzyme (NAD), EC 1.1.1.38, 1.1.1.39
   (S)-malate(2-) + NAD+ → CO2 + NADH + pyruvate  (cytosol)
   Genes: g.207245.CDS.296 or g.207245.CDS.1443

Genes: g.207245.CDS.1854, g.207245.CDS.1799, g.207245.CDS.600, g.207245.CDS.2130, g.207245.CDS.593, g.207245.CDS.461, g.207245.CDS.2421, g.207245.CDS.976, g.207245.CDS.1199, g.207245.CDS.296, g.207245.CDS.1443, g.207245.CDS.591, g.207245.CDS.2151, g.207245.CDS.1332, g.207245.CDS.1676, g.207245.CDS.841, g.207245.CDS.665, g.207245.CDS.1635, g.207245.CDS.1499